Valine, leucine, and isoleucine metabolism in an organism or community that the file does not name
Subsystem of SRR9205979.asm1 (Gibbons-Lab/2021_microbiome_course_data), a genome-scale metabolic model of an organism or community that the file does not name. It holds 20 reactions and 15 genes.
The model file names no subsystems; reactions are grouped by the subsystem or pathway that their identifiers have in BiGG, VMH, KEGG or MetaCyc, so a group may be only a fragment of its pathway.

1. Dihydroxy-acid dehydratase (2,3-dihydroxy-3-methylbutanoate), EC 4.2.1.9
   (R)-2,3-Dihydroxy-3-methylbutanoate -> 3-Methyl-2-oxobutanoate + H2O  (cytosol)
   Genes: k141_26_31

2. 2-isopropylmalate synthase, EC 2.3.3.13
   3-Methyl-2-oxobutanoate + Acetyl-CoA + H2O -> 3-Carboxy-3-hydroxy-4-methylpentanoate + Coenzyme A + H+  (cytosol)
   Genes: k141_26_24 or k141_26_27

3. 2-isopropylmalate hydratase, EC 4.2.1.33
   2-Isopropylmaleate + H2O <-> 3-Carboxy-3-hydroxy-4-methylpentanoate  (cytosol)
   Genes: k141_26_25 or k141_26_26 or (k141_26_25 and k141_26_26)

4. Valine transaminase, EC 2.6.1.42, 2.6.1.6
   2-Oxoglutarate + L-Valine <-> 3-Methyl-2-oxobutanoate + L-Glutamate  (cytosol)
   Genes: k141_41_102 or k141_43_152

5. Valine-pyruvate aminotransferase, EC 2.6.1.66
   3-Methyl-2-oxobutanoate + L-Alanine <-> Pyruvate + L-Valine  (cytosol)
   Genes: k141_0_69

6. 2-aceto-2-hydroxybutanoate synthase, EC 2.2.1.6
   2-Oxobutanoate + H+ + Pyruvate -> (S)-2-Aceto-2-hydroxybutanoate + CO2  (cytosol)
   Genes: k141_26_32

7. Ketol-acid reductoisomerase (2-Acetolactate), EC 1.1.1.86
   (S)-2-Aceto-2-hydroxybutanoate + H+ + Nicotinamide adenine dinucleotide phosphate - reduced <-> (R)-2,3-Dihydroxy-3-methylpentanoate + Nicotinamide adenine dinucleotide phosphate  (cytosol)
   Genes: k141_26_34

8. Dihydroxy-acid dehydratase (2,3-dihydroxy-3-methylpentanoate), EC 4.2.1.9
   (R)-2,3-Dihydroxy-3-methylpentanoate -> (S)-3-Methyl-2-oxopentanoate + H2O  (cytosol)
   Genes: k141_26_31

9. Isoleucine transaminase, EC 2.6.1.42
   2-Oxoglutarate + L-Isoleucine <-> (S)-3-Methyl-2-oxopentanoate + L-Glutamate  (cytosol)
   Genes: k141_43_152

10. Leucine transaminase, EC 2.6.1.42, 2.6.1.6, 2.6.1.67
   2-Oxoglutarate + L-Leucine <-> 4-Methyl-2-oxopentanoate + L-Glutamate  (cytosol)
   Genes: k141_43_152

11. Acetolactate synthase, EC 2.2.1.6
   H+ + 2 Pyruvate -> (S)-2-Acetolactate + CO2  (cytosol)
   Genes: k141_26_32

12. Ketol-acid reductoisomerase (2,3-dihydroxy-3-methylbutanoate), EC 1.1.1.383, 1.1.1.86
   (R)-2,3-Dihydroxy-3-methylbutanoate + Nicotinamide adenine dinucleotide phosphate <-> (S)-2-Acetolactate + H+ + Nicotinamide adenine dinucleotide phosphate - reduced  (cytosol)
   Genes: k141_26_34

13. IBHH
   2 methylbutyraldehyde + Nicotinamide adenine dinucleotide - reduced <-> H+ + Isobutanol + Nicotinamide adenine dinucleotide  (cytosol)
   Genes: k141_0_139 or k141_43_27

14. 3-isopropylmalate dehydrogenase, EC 1.1.1.85
   3-Carboxy-2-hydroxy-4-methylpentanoate + Nicotinamide adenine dinucleotide -> 3-Carboxy-4-methyl-2-oxopentanoate + H+ + Nicotinamide adenine dinucleotide - reduced  (cytosol)
   Genes: k141_26_28

15. 2-Oxo-4-methyl-3-carboxypentanoate decarboxylation, EC 1.1.1.85
   3-Carboxy-4-methyl-2-oxopentanoate + H+ -> 4-Methyl-2-oxopentanoate + CO2  (cytosol)
   Genes: k141_26_28 or k141_43_152 (can also be spontaneous)

16. 3-isopropylmalate dehydratase, EC 4.2.1.33
   3-Carboxy-2-hydroxy-4-methylpentanoate <-> 2-Isopropylmaleate + H2O  (cytosol)
   Genes: k141_26_25 or k141_26_26 or (k141_26_25 and k141_26_26)

17. MB2CFO
   Flavin adenine dinucleotide oxidized + 2-methylbutanoyl-CoA -> Trans-2-Methylbut-2-enoyl-CoA + Flavin adenine dinucleotide reduced + 4 H+  (cytosol)
   Genes: k141_41_154

18. Methylmalonate semialdehyde dehydrogenase, EC 1.2.1.27
   2-Methyl-3-oxopropanoate + Coenzyme A + Nicotinamide adenine dinucleotide -> CO2 + Nicotinamide adenine dinucleotide - reduced + Propanoyl-CoA  (cytosol)

19. L-threonine deaminase, EC 4.3.1.19
   L-Threonine -> 2-Oxobutanoate + Ammonium  (cytosol)
   Genes: k141_0_67 or k141_26_32

20. Isoleucine biosynthesi step i
   2-Oxobutanoate + Hydroxy ethyl Thiamin diphosphate -> (S)-2-Aceto-2-hydroxybutanoate + Thiamine diphosphate  (cytosol)
   Genes: k141_26_32